One subsystem of gapfilled_model (danielriosgarza/state_of_the_art_gapfilling), a genome-scale metabolic model of an organism or community that the file does not name: 3 reactions.
The model file names no subsystems; reactions are grouped by the subsystem or pathway that their identifiers have in BiGG, VMH, KEGG or MetaCyc, so a group may be only a fragment of its pathway.

reaction | equation | compartment | EC | gene rule | PMID
sn-Glycero-3-phosphocholine glycerophosphohydrolase | H2O + Glycerophosphocholine => H+ + Glycerol-3-phosphate + Choline | cytosol | 3.1.4.2, 3.1.4.46 | - | -
sn-Glycerol-3-phosphate:NADP+ 2-oxidoreductase | NADP + Glycerol-3-phosphate <=> NADPH + H+ + Glycerone-phosphate | cytosol | 1.1.1.94 | - | -
sn-Glycerol-3-phosphate:NAD+ 2-oxidoreductase | NAD + Glycerol-3-phosphate <=> NADH + H+ + Glycerone-phosphate | cytosol | 1.1.1.8, 1.1.1.94 | - | -

Subsystem: Glycerophospholipid metabolism